One subsystem of SRR9220676.asm1 (Gibbons-Lab/2021_microbiome_course_data), a genome-scale metabolic model of an organism or community that the file does not name: 6 reactions and 4 genes.
The model file names no subsystems; reactions are grouped by the subsystem or pathway that their identifiers have in BiGG, VMH, KEGG or MetaCyc, so a group may be only a fragment of its pathway.

1. Dihydropyrimidinase (5,6-dihydrouracil), EC 3.5.2.2
   5,6-dihydrouracil + H2O -> N-Carbamoyl-beta-alanine + H+  (cytosol)
   Genes: k141_133_3

2. B-ureidopropionase, EC 3.5.1.6
   N-Carbamoyl-beta-alanine + H2O + 2 H+ -> Beta-Alanine + CO2 + Ammonium  (cytosol)
   Genes: k141_51_79

3. Dihydropyrimidinase (dihydrothymine), EC 3.5.2.2
   5,6-Dihydrothymine + H2O -> 3-Ureidoisobutyrate + H+  (cytosol)
   Genes: k141_133_3

4. Beta-ureidopropionase (D-3-amino-isobutanoate forming)
   3-Ureidoisobutyrate + H2O + 2 H+ -> D-3-Amino-isobutanoate + CO2 + Ammonium  (cytosol)
   Genes: k141_51_79

5. Dihydrouracil dehydrogenase (NADP), EC 1.3.1.2
   5,6-dihydrouracil + Nicotinamide adenine dinucleotide phosphate <-> H+ + Nicotinamide adenine dinucleotide phosphate - reduced + Uracil  (cytosol)
   Genes: k141_122_17 or (k141_122_17 and k141_123_537)

6. Dihydrothymin dehydrogenase (NADP), EC 1.3.1.2
   5,6-Dihydrothymine + Nicotinamide adenine dinucleotide phosphate <-> H+ + Nicotinamide adenine dinucleotide phosphate - reduced + Thymine  (cytosol)
   Genes: k141_122_17 or (k141_122_17 and k141_123_537)

Genes: k141_51_79, k141_133_3, k141_122_17, k141_123_537

Subsystem: Pyrimidine catabolism